Alanine, aspartate and glutamate metabolism in Lactobacillus sp. FMNP02
Subsystem of Lactobacillus sp. FMNP02 (Tjmoutinho/Lactobacillus), a genome-scale metabolic model of Lactobacillus sp. FMNP02. It holds 11 reactions and 10 genes.
The model file names no subsystems; reactions are grouped by the subsystem or pathway that their identifiers have in BiGG, VMH, KEGG or MetaCyc, so a group may be only a fragment of its pathway.

1. Succinate-semialdehyde:NADP+ oxidoreductase, EC 1.2.1.16, 1.2.1.79
   H2O + NADP + 4-Oxobutanoate -> NADPH + Succinate + 2 H+  (cytosol)
   Genes: 1590063_._3_._peg_._1421

2. Succinate-semialdehyde:NAD+ oxidoreductase, EC 1.2.1.16, 1.2.1.24
   H2O + NAD + 4-Oxobutanoate -> NADH + Succinate + 2 H+  (cytosol)
   Genes: 1590063_._3_._peg_._1421

3. Carbon-dioxide:ammonia ligase (ADP-forming,carbamate-phosphorylating), EC 6.3.4.16, 6.3.4.16-
   H2O + 2 ATP + CO2 + NH3 <-> 2 ADP + Phosphate + 3 H+ + Carbamoylphosphate  (cytosol)
   Genes: 1590063_._3_._peg_._2636

4. L-Alanine:NAD+ oxidoreductase (deaminating), EC 1.4.1.1
   H2O + NAD + L-Alanine <-> NADH + NH3 + Pyruvate + H+  (cytosol)
   Genes: 1590063_._3_._peg_._1319

5. L-Asparagine amidohydrolase, EC 3.5.1.1, 3.5.1.38
   H2O + L-Asparagine -> NH3 + L-Aspartate  (cytosol)
   Genes: 1590063_._3_._peg_._1389

6. L-Aspartate:2-oxoglutarate aminotransferase, EC 2.6.1.1
   2-Oxoglutarate + L-Aspartate <-> L-Glutamate + Oxaloacetate  (cytosol)
   Genes: 1590063_._3_._peg_._681

7. L-Glutamate:ammonia ligase (ADP-forming), EC 6.3.1.2
   ATP + NH3 + L-Glutamate -> ADP + Phosphate + L-Glutamine + H+  (cytosol)
   Genes: 1590063_._3_._peg_._866

8. L-Glutamate:NADP+ oxidoreductase (deaminating), EC 1.4.1.3, 1.4.1.4
   H2O + NADP + L-Glutamate <-> NADPH + NH3 + 2-Oxoglutarate + H+  (cytosol)
   Genes: 1590063_._3_._peg_._1769

9. L-Citrulline:L-aspartate ligase (AMP-forming), EC 6.3.4.5
   ATP + L-Aspartate + Citrulline <-> PPi + AMP + 2 H+ + L-Argininosuccinate  (cytosol)
   Genes: 1590063_._3_._peg_._2413

10. 2-(Nomega-L-arginino)succinate arginine-lyase (fumarate-forming), EC 4.3.2.1
   L-Argininosuccinate <-> L-Arginine + Fumarate  (cytosol)
   Genes: 1590063_._3_._peg_._2412

11. L-Aspartate ammonia-lyase, EC 3.5.1.38, 4.3.1.1
   L-Aspartate <-> NH3 + Fumarate  (cytosol)
   Genes: 1590063_._3_._peg_._2361